Lactobacillus taiwanensis strain 107q (Tjmoutinho/Lactobacillus): Naphthalene degradation
Organism: Lactobacillus taiwanensis
7 reactions and 4 genes.
The model file names no subsystems; reactions are grouped by the subsystem or pathway that their identifiers have in BiGG, VMH, KEGG or MetaCyc, so a group may be only a fragment of its pathway.

reaction | equation | compartment | EC | gene rule | PMID
rxn04723 | H2O + NAD + 3-Methylsalicylaldehyde <-> NADH + 2 H+ + 3-Methylsalicylate | cytosol | 1.2.1.- | 508451_._22_._peg_._1320 | -
(2-naphthyl)methanol:NAD+ oxidoreductase | NAD + (2-Naphthyl)methanol <-> NADH + H+ + 2-Naphthaldehyde | cytosol | 1.1.1.1 | 508451_._22_._peg_._1283 or 508451_._22_._peg_._294 or 508451_._22_._peg_._345 | -
rxn04737 | H2O + NAD + 2-Naphthaldehyde <-> NADH + 2 H+ + 2-Naphthoic acid | cytosol | 1.2.1.- | 508451_._22_._peg_._1320 | -
salicylaldehyde:NAD+ oxidoreductase | H2O + NAD + Salicylaldehyde <-> NADH + 2 H+ + SALC | cytosol | 1.2.1.-, 1.2.1.65 | 508451_._22_._peg_._1320 | -
1-hydroxymethylnaphthalene:NAD+ oxidoreductase | NAD + 1-Naphthalenemethanol <-> NADH + H+ + 1-Naphthaldehyde | cytosol | 1.1.1.1 | 508451_._22_._peg_._1283 or 508451_._22_._peg_._294 or 508451_._22_._peg_._345 | -
rxn04727 | H2O + NAD + 1-Naphthaldehyde <-> NADH + 2 H+ + 1-Naphthoic acid | cytosol | 1.2.1.- | 508451_._22_._peg_._1320 | -
rxn04744 | H2O + NAD + 4-Hydroxymethylsalicylaldehyde <-> NADH + 2 H+ + 4-Hydroxymethylsalicylate | cytosol | 1.2.1.- | 508451_._22_._peg_._1320 | -